SRR9274842.asm1 (Gibbons-Lab/2021_microbiome_course_data): Inorganic Ion Transport and Metabolism
Organism: an organism or community that the file does not name
60 reactions and 50 genes.
The model file names no subsystems; reactions are grouped by the subsystem or pathway that their identifiers have in BiGG, VMH, KEGG or MetaCyc, so a group may be only a fragment of its pathway.

1. Calcium / sodium antiporter (1:1) (CAt6pp)
   Calcium [cytosol] + Sodium [periplasm] <=> Calcium [periplasm] + Sodium [cytosol]
   Genes: k141_181_50

2. Chloride transport out via proton antiport (2:1) (periplasm) (CLt3_2pp)
   2 Chloride [cytosol] + H+ [periplasm] => 2 Chloride [periplasm] + H+ [cytosol]
   Genes: k141_300_95 or k141_375_75

3. Copper (Cu+2) ABC transporter (periplasm) (CU2abcpp), EC 3.6.3.4
   ATP [cytosol] + Copper [cytosol] + H2O [cytosol] => ADP [cytosol] + Copper [periplasm] + H+ [cytosol] + Phosphate [cytosol]
   Genes: k141_108_20 or k141_137_71

4. 23dhbsz3  Fe III import (DHBSZ3FEtonex)
   2-3-dihydroxybenzoylserine trimer-Fe-III [extracellular space] + H+ [periplasm] => 2-3-dihydroxybenzoylserine trimer-Fe-III [periplasm] + H+ [cytosol]
   Genes: k141_55_8

5. 23dhbsz3 Fe III transport via ABC system periplasm (DHBSZ3FEabcpp)
   ATP [cytosol] + 2-3-dihydroxybenzoylserine trimer-Fe-III [periplasm] + H2O [cytosol] => ADP [cytosol] + 2-3-dihydroxybenzoylserine trimer-Fe-III [cytosol] + H+ [cytosol] + Phosphate [cytosol]
   Genes: k141_239_41 and k141_358_6 and k141_358_7

6. Fe(III)-(2,3-dihydroxybenzoylserine)3 reductase via NADPH (FE3DHBZS3R)
   2 2-3-dihydroxybenzoylserine trimer-Fe-III + NADPH => 2 2-3-dihydroxybenzoylserine trimer + 2 Fe2+ + 3 H+ + NADP+  (cytosol)

7. 23DHBS polymer hydrolase (DHBZS3H)
   2-3-dihydroxybenzoylserine trimer + H2O => 2-3-dihydroxybenzoylserine dimer + 2,3-dihydroxybenzoylserine + H+  (cytosol)

8. 23DHBS polymer hydrolase (DHBZS2H)
   2-3-dihydroxybenzoylserine dimer + H2O => 2 2,3-dihydroxybenzoylserine + H+  (cytosol)

9. Iron (Fe+2) transport out via proton antiport (periplasm) (FE2t3pp)
   Fe2+ [cytosol] + H+ [periplasm] => Fe2+ [periplasm] + H+ [cytosol]
   Genes: k141_105_204

10. Iron (II) transport via ABC system (periplasm) (FE2abcpp)
   ATP [cytosol] + Fe2+ [periplasm] + H2O [cytosol] => ADP [cytosol] + Fe2+ [cytosol] + H+ [cytosol] + Phosphate [cytosol]
   Genes: k141_491_71

11. Iron (II) transport in via proton symport (periplasm) (FE2t2pp)
   Fe2+ [periplasm] + H+ [periplasm] => Fe2+ [cytosol] + H+ [cytosol]
   Genes: k141_150_16

12. Iron transport from ferric-dicitrate via ABC system (periplasm) (FE3DCITabcpp)
   ATP [cytosol] + Fe(III)dicitrate [periplasm] + H2O [cytosol] => ADP [cytosol] + 2 Citrate [cytosol] + Iron (Fe3+) [cytosol] + H+ [cytosol] + Phosphate [cytosol]
   Genes: k141_105_277 or k141_358_7 or (k141_239_41 and k141_358_6 and k141_358_7)

13. Iron (III) transport via ABC system (periplasm to cytoplasm) (FE3abcpp), EC 3.6.3.30
   ATP [cytosol] + Iron (Fe3+) [periplasm] + H2O [cytosol] => ADP [cytosol] + Iron (Fe3+) [cytosol] + H+ [cytosol] + Phosphate [cytosol]
   Genes: k141_446_12 or (k141_446_12 and k141_491_19)

14. Fe-enterobactin transport via ABC system (periplasm) (FEENTERabcpp), EC 3.6.3.34
   ATP [cytosol] + Fe-enterobactin [periplasm] + H2O [cytosol] => ADP [cytosol] + Fe-enterobactin [cytosol] + H+ [cytosol] + Phosphate [cytosol]
   Genes: (k141_239_41 and k141_358_7) or (k141_239_41 and k141_358_6 and k141_358_7)

15. Fe-enterobactin reduction (Fe(III)-unloading) (FEENTERR1)
   FADH2 + 2 Fe-enterobactin => 2 Enterochelin + FAD + 2 Fe2+ + 2 H+  (cytosol)

16. Enterochelin transport (secretion periplasm) (FEENTERtex)
   Enterochelin [periplasm] + H+ [periplasm] => Enterochelin [extracellular space] + H+ [cytosol]

17. Hydrogen sulfide oxidation (H2SO)
   Hydrogen sulfide + 2 O2 => 2 H+ + Sulfate  (cytosol)
   Genes: none (spontaneous)

18. Mercury (Hg+2) ABC transporter (periplasm) (HG2abcpp)
   ATP [cytosol] + H2O [cytosol] + Mercury charged 2 [cytosol] => ADP [cytosol] + H+ [cytosol] + Mercury charged 2 [periplasm] + Phosphate [cytosol]
   Genes: k141_108_20

19. Mercury (Hg+2) transport out via proton antiport (periplasm) (HG2t3pp)
   H+ [periplasm] + Mercury charged 2 [cytosol] => H+ [cytosol] + Mercury charged 2 [periplasm]
   Genes: k141_105_204

20. Magnesium (+2) transport in via diffusion (MG2tpp)
   Magnesium [periplasm] => Magnesium [cytosol]
   Genes: k141_364_242 or k141_556_28

21. Magnesium (Mg+2) ABC transporter (ubtake, periplasm) (MG2uabcpp), EC 3.6.3.2
   ATP [cytosol] + H2O [cytosol] + Magnesium [periplasm] => ADP [cytosol] + H+ [cytosol] + Magnesium [cytosol] + Phosphate [cytosol]
   Genes: k141_181_120 or (k141_100_22 and k141_364_242)

22. Molybdate transport via ABC system (periplasm) (MOBDabcpp), EC 3.6.3.29
   ATP [cytosol] + H2O [cytosol] + Molybdate [periplasm] => ADP [cytosol] + H+ [cytosol] + Molybdate [cytosol] + Phosphate [cytosol]
   Genes: k141_446_103 or k141_491_19 or (k141_38_8 and k141_48_15)

23. Sodium proton antiporter (H:NA is 2) (periplasm) (NAt3_2pp)
   2 H+ [periplasm] + Sodium [cytosol] => 2 H+ [cytosol] + Sodium [periplasm]
   Genes: k141_446_59

24. Sodium transport out via proton antiport (cytoplasm to periplasm) (NAt3pp)
   H+ [periplasm] + Sodium [cytosol] => H+ [cytosol] + Sodium [periplasm]
   Genes: k141_332_57 or k141_361_9 or k141_465_3

25. Ammonia reversible transport (periplasm) (NH4tpp)
   Ammonium [periplasm] <=> Ammonium [cytosol]
   Genes: k141_446_166 (can also be spontaneous)

26. O2 transport via diffusion (periplasm) (O2tpp)
   O2 [periplasm] <=> O2 [cytosol]
   Genes: none (spontaneous)

27. Phosphate reversible transport via symport (periplasm) (PIt2rpp)
   H+ [periplasm] + Phosphate [periplasm] => H+ [cytosol] + Phosphate [cytosol]
   Genes: k141_471_2 or k141_556_23

28. Phosphate export via facillated diffusion (periplasm) (PItpp)
   Phosphate [cytosol] => Phosphate [periplasm]
   Genes: k141_452_62

29. Phosphate transport via ABC system (uptake, periplasm) (PIuabcpp), EC 3.6.3.27
   ATP [cytosol] + H2O [cytosol] + Phosphate [periplasm] => ADP [cytosol] + H+ [cytosol] + 2 Phosphate [cytosol]
   Genes: k141_446_102 and k141_446_103 and k141_446_104

30. Salmochelin S4 Fe III transport via ABC system periplasm (SALCHS4FEabcpp)
   ATP [cytosol] + H2O [cytosol] + Salmochelin-S4-Fe-III [periplasm] => ADP [cytosol] + H+ [cytosol] + Phosphate [cytosol] + Salmochelin-S4-Fe-III [cytosol]
   Genes: (k141_239_41 and k141_358_7) or (k141_239_41 and k141_358_6 and k141_358_7)

31. Salmochelin S4 Fe III reduction Fe III unloading (SALCHS4FER1)
   FADH2 + 2 Salmochelin-S4-Fe-III => FAD + 2 Fe2+ + 4 H+ + 2 Salmochelin-S4  (cytosol)

32. Salmochelin S4 transport secretion periplasm (SALCHS4tex)
   H+ [periplasm] + Salmochelin-S4 [periplasm] => H+ [cytosol] + Salmochelin-S4 [extracellular space]

33. Selenite transport via diffusion, cytosol (SELTt)
   Selenite [extracellular space] <=> Selenite [cytosol]

34. Selenatenate transport via ABC system (periplasm) (SELabcpp)
   ATP [cytosol] + H2O [cytosol] + Selenate [periplasm] => ADP [cytosol] + H+ [cytosol] + Phosphate [cytosol] + Selenate [cytosol]
   Genes: k141_350_10 or k141_491_19

35. SELt
   Selenate [extracellular space] <=> Selenate [cytosol]

36. Selenate transport via proton symport (periplasm) (SELtpp)
   2 H+ [periplasm] + Selenate [periplasm] => 2 H+ [cytosol] + Selenate [cytosol]
   Genes: k141_491_19

37. Selenite ABC transporter (periplasm) (SLNTabcpp)
   ATP [cytosol] + H2O [cytosol] + Selenite [periplasm] => ADP [cytosol] + H+ [cytosol] + Phosphate [cytosol] + Selenite [cytosol]
   Genes: k141_491_19

38. Selenite transport via proton symport (periplasm) (SLNTtpp)
   H+ [periplasm] + Selenite [periplasm] => H+ [cytosol] + Selenite [cytosol]
   Genes: k141_491_19

39. Sulfate transport in via proton symport (periplasm to cytoplasm) (SO4t2pp)
   H+ [periplasm] + Sulfate [periplasm] => H+ [cytosol] + Sulfate [cytosol]
   Genes: k141_105_257

40. Sulfate transport via ABC system (periplasm) (SULabcpp), EC 3.6.3.25
   ATP [cytosol] + H2O [cytosol] + Sulfate [periplasm] => ADP [cytosol] + H+ [cytosol] + Phosphate [cytosol] + Sulfate [cytosol]
   Genes: k141_100_43 or k141_350_10 or k141_446_103 or k141_491_19 or (k141_38_8 and k141_48_15)

41. Thiosulfate transport via ABC system (periplasm) (TSULabcpp), EC 3.6.3.25
   ATP [cytosol] + H2O [cytosol] + Thiosulfate [periplasm] => ADP [cytosol] + H+ [cytosol] + Phosphate [cytosol] + Thiosulfate [cytosol]
   Genes: k141_350_10 or k141_491_19 or (k141_38_8 and k141_48_15)

42. Cadmium (Cd+2) ABC transporter (periplasm) (CD2abcpp), EC 3.6.3.3, 3.6.3.46
   ATP [cytosol] + Cadmium [cytosol] + H2O [cytosol] => ADP [cytosol] + Cadmium [periplasm] + H+ [cytosol] + Phosphate [cytosol]
   Genes: k141_108_20

43. Cadmium (+2) transport in via permease (no H+) (CD2tpp)
   Cadmium [periplasm] => Cadmium [cytosol]

44. Cadmium (Cd+2) transport out via proton antiport (periplasm) (CD2t3pp)
   Cadmium [cytosol] + H+ [periplasm] => Cadmium [periplasm] + H+ [cytosol]
   Genes: k141_105_204

45. Cobalt (Co+2) ABC transporter (periplasm) (COBALT2abcpp)
   ATP [cytosol] + Co2+ [cytosol] + H2O [cytosol] => ADP [cytosol] + Co2+ [periplasm] + H+ [cytosol] + Phosphate [cytosol]
   Genes: k141_108_20 or (k141_105_277 and k141_511_11)

46. Cobalt transport in via permease (no H+) (COBALT2tpp)
   Co2+ [periplasm] => Co2+ [cytosol]
   Genes: k141_556_28

47. Cobalt (Co+2) transport out via proton antiport (periplasm) (COBALT2t3pp)
   Co2+ [cytosol] + H+ [periplasm] => Co2+ [periplasm] + H+ [cytosol]
   Genes: k141_105_204

48. Cobalt II transport via ABC system periplasm I (Cobalt2abcppI)
   ATP [cytosol] + Co2+ [periplasm] + H2O [cytosol] => ADP [cytosol] + Co2+ [cytosol] + H+ [cytosol] + Phosphate [cytosol]
   Genes: k141_306_95 or (k141_105_277 and k141_511_11)

49. Potassium ABC transporter (periplasm) (Kabcpp), EC 3.6.3.10, 3.6.3.12
   ATP [cytosol] + H2O [cytosol] + Potassium [periplasm] => ADP [cytosol] + H+ [cytosol] + Potassium [cytosol] + Phosphate [cytosol]
   Genes: (k141_100_38 and k141_100_39) or (k141_100_37 and k141_100_38 and k141_100_39) or (k141_100_24 and k141_100_37 and k141_100_38 and k141_100_39)

50. Potassium transport out via proton antiport (periplasm) (Kt3pp)
   H+ [periplasm] + Potassium [cytosol] => H+ [cytosol] + Potassium [periplasm]
   Genes: k141_150_17 or k141_332_57 or k141_364_78

51. Potassium transport in via proton symport (periplasm) (Kt2pp)
   H+ [periplasm] + Potassium [periplasm] => H+ [cytosol] + Potassium [cytosol]
   Genes: k141_247_36 or k141_300_85 or k141_332_9 or (k141_300_84 and k141_332_9)

52. Manganese (Mn+2) transport out via proton antiport (periplasm) (MN2t3pp)
   H+ [periplasm] + Manganese [cytosol] => H+ [cytosol] + Manganese [periplasm]
   Genes: k141_105_204

53. Manganese Mn2 transport via ABC system periplasm (MNabc_1), EC 3.6.3.35
   ATP [cytosol] + H2O [cytosol] + Manganese [periplasm] => ADP [cytosol] + H+ [cytosol] + Manganese [cytosol] + Phosphate [cytosol]
   Genes: k141_105_220 or k141_358_7

54. Nickle (Ni+2) ABC transporter (periplasm) (NI2abcpp), EC 3.6.3.24
   ATP [cytosol] + H2O [cytosol] + Nickel [cytosol] => ADP [cytosol] + H+ [cytosol] + Nickel [periplasm] + Phosphate [cytosol]
   Genes: k141_108_20

55. Nickel (+2) transport in via permease (no H+) (NI2tpp)
   Nickel [periplasm] => Nickel [cytosol]
   Genes: k141_556_28

56. Nickle (Ni+2) transport out via proton antiport (periplasm) (NI2t3pp)
   H+ [periplasm] + Nickel [cytosol] => H+ [cytosol] + Nickel [periplasm]
   Genes: k141_105_204

57. Nickel transport via ABC system (uptake, periplasm) (NI2uabcpp), EC 3.6.3.24
   ATP [cytosol] + H2O [cytosol] + Nickel [periplasm] => ADP [cytosol] + H+ [cytosol] + Nickel [cytosol] + Phosphate [cytosol]
   Genes: k141_345_42 or (k141_105_277 and k141_511_11)

58. Zinc (Zn+2) ABC transporter, efflux (periplasm) (ZN2abcpp), EC 3.6.3.5
   ATP [cytosol] + H2O [cytosol] + Zinc [cytosol] => ADP [cytosol] + H+ [cytosol] + Phosphate [cytosol] + Zinc [periplasm]
   Genes: k141_108_20

59. Zinc (Zn+2) transport via ABC system (periplasm) (ZNabcpp), EC 3.6.3.5
   ATP [cytosol] + H2O [cytosol] + Zinc [periplasm] => ADP [cytosol] + H+ [cytosol] + Phosphate [cytosol] + Zinc [cytosol]
   Genes: k141_105_220 or k141_364_210 or (k141_105_220 and k141_364_210)

60. Zinc (Zn+2) transport out via proton antiport (periplasm) (ZN2t3pp)
   H+ [periplasm] + Zinc [cytosol] => H+ [cytosol] + Zinc [periplasm]
   Genes: k141_105_204

Genes: k141_181_50, k141_108_20, k141_105_204, k141_300_95, k141_375_75, k141_105_277, k141_511_11, k141_556_28, k141_137_71, k141_306_95, k141_239_41, k141_358_6, k141_358_7, k141_55_8, k141_491_71, k141_150_16, k141_446_12, k141_491_19, k141_100_38, k141_100_39, k141_100_37, k141_100_24, k141_247_36, k141_300_85, k141_332_9, k141_300_84, k141_150_17, k141_332_57, k141_364_78, k141_364_242, k141_181_120, k141_100_22, k141_105_220, k141_446_103, k141_38_8, k141_48_15, k141_446_59, k141_361_9, k141_465_3, k141_446_166, k141_345_42, k141_471_2, k141_556_23, k141_452_62, k141_446_102, k141_446_104, k141_350_10, k141_105_257, k141_100_43, k141_364_210